Sulfur metabolism in Bradyrhizobium yuanmingense CCBAU 05623
Subsystem of AGORA2 Bradyrhizobium yuanmingense CCBAU 05623, a genome-scale metabolic model of Bradyrhizobium yuanmingense CCBAU 05623, version 2.01. It holds 7 reactions and 19 genes.

1. Sulfate adenyltransferase, EC 2.7.7.4
   ATP + GTP + H2O + sulfate => 5-adenylyl sulfate(2-) + GDP + phosphate + Diphosphate  (cytosol)
   Genes: (IC58_RS08710 or IC58_RS13970) and (IC58_RS08720 or IC58_RS13965 or IC58_RS37025)

2. AMP,sulfite:(FAD) oxidoreductase, EC 1.8.99.2
   AMP + FAD + 2 H+ + Sulfite <=> 5-adenylyl sulfate(2-) + FADH2  (cytosol)
   Genes: IC58_RS04300 and IC58_RS04305

3. sulfite reductase (NADPH2), EC 1.8.2.2
   3 H2O + Hydrogen sulfide + 3 NADP+ <=> 5 H+ + 3 NADPH + Sulfite  (cytosol)
   Genes: IC58_RS08735 and IC58_RS27780

4. Taurine dioxygenase, EC 1.14.11.17
   2-Oxoglutarate + O2 + Taurine => Aminoacetaldehyde + CO2 + H+ + Sulfite + Succinate  (cytosol)
   Genes: IC58_RS12985 or IC58_RS27160 or IC58_RS27110

5. FMN-dependent monooxygenase taurine
   Reduced FMN + O2 + Taurine => Aminoacetaldehyde + FMN + H2O + H+ + Sulfite  (cytosol)
   Genes: IC58_RS10185 or IC58_RS20210

6. AMP,sulfite:thioredoxin-disulfide oxidoreductase(adenosine-5-phosphosulfate-forming), EC 1.8.4.10
   H2O + Phosphoadenosine phosphosulfate + Reduced thioredoxin => AMP + 2 H+ + phosphate + Sulfite + Oxidized thioredoxin  (cytosol)
   Genes: IC58_RS08745 and IC58_RS08745

7. Thioredoxin reductase (EC 1.8.1.9)
   H+ + NADPH + Oxidized thioredoxin <=> NADP+ + Reduced thioredoxin  (cytosol)
   Genes: IC58_RS32820 or IC58_RS36620 or IC58_RS17975 or IC58_RS16980

Genes: IC58_RS04300, IC58_RS04305, IC58_RS08745, IC58_RS08710, IC58_RS13970, IC58_RS08720, IC58_RS13965, IC58_RS37025, IC58_RS08735, IC58_RS27780, IC58_RS12985, IC58_RS27160, IC58_RS27110, IC58_RS10185, IC58_RS20210, IC58_RS32820, IC58_RS36620, IC58_RS17975, IC58_RS16980